One subsystem of EMBL GEMs Turicibacter sanguinis PC909, a genome-scale metabolic model of Turicibacter sanguinis PC909: 9 reactions.
The model file names no subsystems; reactions are grouped by the subsystem or pathway that their identifiers have in BiGG, VMH, KEGG or MetaCyc, so a group may be only a fragment of its pathway.

1. FASm220
   3 H+ + (S)-Methylmalonyl-CoA + 2 NADPH + Arachidic acid -> CO2 + CoA + H2O + 2 NADP+ + Methyl behenic acid  (cytosol)

2. FASm240
   3 H+ + (S)-Methylmalonyl-CoA + 2 NADPH + Methyl behenic acid -> CO2 + CoA + H2O + 2 NADP+ + Dimethyl lignoceric acid  (cytosol)

3. FASm260
   3 H+ + (S)-Methylmalonyl-CoA + 2 NADPH + Dimethyl lignoceric acid -> CO2 + CoA + H2O + 2 NADP+ + Tri-methyl hexacosanoate  (cytosol)

4. FASm280
   3 H+ + (S)-Methylmalonyl-CoA + 2 NADPH + Tri-methyl hexacosanoate -> CO2 + CoA + H2O + 2 NADP+ + Tetra-methyl octacosanoate  (cytosol)

5. PDIMAS
   2 H+ + 2 Tetra-methyl octacosanoate + Phthiocerol A -> 2 H2O + Phthiocerol dimycocerosate A (Mtb)  (cytosol)

6. PREPTHS
   14 H+ + 2 Malonyl-CoA + 2 (S)-Methylmalonyl-CoA + 10 NADPH + Eicosanoyl-ACP (n-C20:0) -> 2 CO2 + 4 CoA + 5 H2O + 10 NADP+ + Phthiocerol precursor bound ACP  (cytosol)

7. PREPHACPH
   H2O + Phthiocerol precursor bound ACP -> Acyl carrier protein + H+ + Phthiocerol precursor  (cytosol)

8. PHTHDLS
   H+ + Phthiocerol precursor -> CO2 + Phthiodolone  (cytosol)

9. PHTHS
   S-Adenosyl-L-methionine + NADPH + Phthiodolone -> S-Adenosyl-L-homocysteine + NADP+ + Phthiocerol A  (cytosol)

Subsystem: Membrane Metabolism